Oxford Tomato Core Model (cropsinsilico/ODE_FBA_Photosynthesis2021): -alanine biosynthesis II
Organism: an organism or community that the file does not name
4 reactions.

1. PROPCOASYN-RXN:NIL (PROPCOASYN_RXN_x), EC 1.3.99.3
   NAD + PROPIONYL-COA → ACRYLYL-COA + NADH + H+  (peroxisome)

2. RXN-6383:NIL (RXN_6383_x), EC 4.2.1.17
   3-HYDROXY-PROPIONYL-COA ⇌ ACRYLYL-COA + H2O + 4 H+  (peroxisome)

3. RXN-6384:NIL (RXN_6384_x), EC 3.1.2.4
   3-HYDROXY-PROPIONYL-COA + H2O → 5 H+ + CO-A + 3-HYDROXY-PROPIONATE  (peroxisome)

4. 3-HYDROXYPROPIONATE-DEHYDROGENASE-RXN:NIL (3_HYDROXYPROPIONATE_DEHYDROGENASE_RXN_m), EC 1.1.1.59
   3-HYDROXY-PROPIONATE + NAD → MALONATE-S-ALD + H+ + NADH  (mitochondrion)